One subsystem of 1650663.0 (lanl/friendlyNets), a genome-scale metabolic model of Allofournierella massiliensis: 10 reactions and 13 genes.
The model file names no subsystems; reactions are grouped by the subsystem or pathway that their identifiers have in BiGG, VMH, KEGG or MetaCyc, so a group may be only a fragment of its pathway.

1. D-Glyceraldehyde-3-phosphate:NAD+ oxidoreductase(phosphorylating), EC 1.2.1.12, 1.2.1.59
   Glyceraldehyde3-phosphate + NAD + Phosphate ⇌ 1,3-Bisphospho-D-glycerate + NADH + H+  (cytosol)
   Genes: gap [WP_058963155.1]

2. ATP:3-phospho-D-glycerate 1-phosphotransferase, EC 2.7.2.3
   ATP + 3-Phosphoglycerate ⇌ ADP + 1,3-Bisphospho-D-glycerate  (cytosol)
   Genes: ACESYO_RS01275 [WP_058964114.1]

3. beta-D-Glucose 6-phosphate ketol-isomerase, EC 5.3.1.9
   beta-D-Glucose 6-phosphate ⇌ D-fructose-6-phosphate  (cytosol)
   Genes: WP_058967241.1

4. (S)-Lactate:NAD+ oxidoreductase, EC 1.1.1.27
   NAD + L-Lactate ⇌ NADH + Pyruvate + H+  (cytosol)
   Genes: ACESYO_RS07650 [WP_058963479.1] or WP_058963504.1

5. ATP:pyruvate 2-O-phosphotransferase, EC 2.7.1.40
   ATP + Pyruvate → ADP + Phosphoenolpyruvate + H+  (cytosol)
   Genes: pyk [WP_058966828.1]

6. D-glyceraldehyde-3-phosphate aldose-ketose-isomerase, EC 5.3.1.1
   Glyceraldehyde3-phosphate ⇌ Glycerone-phosphate  (cytosol)
   Genes: WP_058964113.1

7. 2-Phospho-D-glycerate 2,3-phosphomutase, EC 5.4.2.1, 5.4.2.11, 5.4.2.12
   2-Phospho-D-glycerate ⇌ 3-Phosphoglycerate  (cytosol)
   Genes: gpmI [WP_058964112.1]

8. Ethanol:NAD+ oxidoreductase, EC 1.1.1.1, 1.1.1.71
   Ethanol + NAD ⇌ NADH + H+ + Acetaldehyde  (cytosol)
   Genes: WP_058964447.1 or WP_058965099.1 or adhE [WP_058964369.1]

9. Acetaldehyde:NAD+ oxidoreductase, EC 1.2.1.3, 1.2.1.5
   H2O + NAD + Acetaldehyde → NADH + Acetate + 2 H+  (cytosol)
   Genes: WP_058962853.1

10. D-glucose 1-epimerase, EC 5.1.3.3
   D-Glucose ⇌ beta-D-Glucose  (cytosol)
   Genes: WP_058963878.1

Genes: pyk, gap, WP_058962853.1, WP_058967241.1, ACESYO_RS07650, WP_058963504.1, WP_058964113.1, ACESYO_RS01275, gpmI, WP_058964447.1, WP_058965099.1, adhE, WP_058963878.1

Subsystem: Glycolysis / Gluconeogenesis